Path2Models BMID000000141326: Tyrosine metabolism
Organism: Streptococcus pneumoniae (strain ATCC 700669 / Spain 23F-1)
4 reactions and 8 genes.
The model assigns no subsystems; reactions are grouped by the KEGG pathway of their KEGG reaction, so a group may be only a fragment of its pathway. Arrows are two-way because the pipeline did not curate directions.

1. R03943 (MNXR41372_i), EC 2.1.1.-
   H(+) + S-adenosyl-L-homocysteine + Hordenine <-> S-adenosyl-L-methionine + N-methyltyraminium  (intracellular)
   Genes: SPN23F_19230
   KEGG R03943

2. L-tyrosine:2-oxoglutarate aminotransferase (MNXR32524_i), EC 2.6.1.1, 2.6.1.5, 2.6.1.57, 2.6.1.9
   2-oxoglutarate + L-tyrosine zwitterion <-> 3-(4-hydroxyphenyl)pyruvate + L-glutamate  (intracellular)
   KEGG R00734

3. 3,4-dihydroxyphenylethyleneglycol:NAD+ oxidoreductase (MNXR111_i), EC 1.1.1.1
   3,4-dihydroxyphenylethyleneglycol + NAD(+) <-> H(+) + NADH(2-) + 3,4-dihydroxymandelaldehyde  (intracellular)
   Genes: SPN23F_02730 or SPN23F_18700 or SPN23F_20460 or SPN23F_20780 or MetaCyc_GJFJ_274_MONOMER or MetaCyc_GJFJ_1993_MONOMER or MetaCyc_GJFJ_2139_MONOMER
   KEGG R04880

4. 4-Hydroxyphenylethanol:NAD+ oxidoreductase (MNXR15629_i), EC 1.1.1.1, 1.1.1.90
   H(+) + NADH(2-) + (4-hydroxyphenyl)acetaldehyde <-> 2-(4-hydroxyphenyl)ethanol + NAD(+)  (intracellular)
   Genes: MetaCyc_GJFJ_274_MONOMER or MetaCyc_GJFJ_1993_MONOMER or MetaCyc_GJFJ_2139_MONOMER
   KEGG R04304

Genes: SPN23F_02730, SPN23F_18700, SPN23F_20460, SPN23F_20780, MetaCyc_GJFJ_274_MONOMER, MetaCyc_GJFJ_1993_MONOMER, MetaCyc_GJFJ_2139_MONOMER, SPN23F_19230